626940.0 (lanl/friendlyNets): Biotin metabolism
Organism: Phascolarctobacterium succinatutens
6 reactions and 4 genes.
The model file names no subsystems; reactions are grouped by the subsystem or pathway that their identifiers have in BiGG, VMH, KEGG or MetaCyc, so a group may be only a fragment of its pathway.

1. Biotin:CoA ligase (AMP-forming), EC 6.2.1.11, 6.3.4.10, 6.3.4.11
   BIOT + ATP -> PPi + Biotinyl-5-AMP  (cytosol)
   Genes: UQT42402.1

2. Biotinyl-5'-AMP:apo-[carboxylase] ligase (AMP-forming), EC 6.3.4.10, 6.3.4.11, 6.3.4.15
   Biotinyl-5-AMP + Apo-[carboxylase] <-> AMP + H+ + Holo-[carboxylase]  (cytosol)
   Genes: UQT42402.1

3. 6-Carboxyhexanoyl-CoA:L-alanine C-carboxyhexanoyltransferase (decarboxylating), EC 2.3.1.47
   Pimeloyl-CoA + L-Alanine + H+ -> CoA + CO2 + 8-Amino-7-oxononanoate  (cytosol)
   Genes: UQT41956.1

4. S-Adenosyl-L-methionine:8-amino-7-oxononanoate aminotransferase, EC 2.6.1.62
   8-Amino-7-oxononanoate + S-Adenosyl-L-methionine <-> 7-8-Diaminononanoate + S-Adenosyl-4-methylthio-2-oxobutanoate  (cytosol)
   Genes: UQT41953.1

5. 7,8-Diaminononanoate:carbon-dioxide cyclo-ligase, EC 6.3.3.3
   ATP + CO2 + 7-8-Diaminononanoate -> Dethiobiotin + ADP + Phosphate + 3 H+  (cytosol)
   Genes: UQT41952.1

6. RXN-11484, EC 2.3.1.47
   7-Hydroxy-7-oxoheptanoyl-[acyl-carrier protein] + L-Alanine + H+ -> CO2 + 8-Amino-7-oxononanoate + ACP  (cytosol)
   Genes: UQT41956.1